One subsystem of bin5.mdl (vicru93/Community-scale-metabolic-modelling-in-AD), a genome-scale metabolic model of an organism or community that the file does not name: 6 reactions and 4 genes.
The model file names no subsystems; reactions are grouped by the subsystem or pathway that their identifiers have in BiGG, VMH, KEGG or MetaCyc, so a group may be only a fragment of its pathway.

1. magnesium transport in/out via permease (no H+), EC 1.A.35.-.-
   Mg [cytosol] <-> Mg [extracellular space]
   Genes: bin5_SPAdes_re-assembly_contigs.fa_assembly.RAST.CDS.1125 and bin5_SPAdes_re-assembly_contigs.fa_assembly.RAST.CDS.1125_mRNA
   MetaNetX MNXR101507

2. iron (II) transport via diffusion (extracellular to periplasm)
   Fe2+ [cytosol] <-> Fe2+ [extracellular space]
   Genes: bin5_SPAdes_re-assembly_contigs.fa_assembly.RAST.CDS.761_mRNA and bin5_SPAdes_re-assembly_contigs.fa_assembly.RAST.CDS.761
   MetaNetX MNXR99505

3. CO2 transporter via diffusion
   CO2 [extracellular space] <-> CO2 [cytosol]
   MetaNetX MNXR96810

4. ethanol transport via diffusion (extracellular to periplasm)
   Ethanol [cytosol] <-> Ethanol [extracellular space]
   MetaNetX MNXR97980

5. h2s transport (periplasm)
   H2S [cytosol] <-> H2S [extracellular space]
   MetaNetX MNXR100494

6. thiosulfate transport via diffusion (extracellular to periplasm)
   H2S2O3 [cytosol] <-> H2S2O3 [extracellular space]
   MetaNetX MNXR104966

Subsystem: Transport, Outer Membrane Porin